Glycerophospholipid metabolism in Blautia hydrogenotrophica DSM 10507
Subsystem of Blautia hydrogenotrophica DSM 10507 (MGXlab/DNNGIOR), a genome-scale metabolic model of Blautia hydrogenotrophica DSM 10507. It holds 123 reactions and 16 genes.

- 14-methyl-hexa-decanoyl-ACP + CoA <-> acyl carrier protein + fa12coa,Anteiso-C17:0 CoA Anteisoheptadecanoyl-CoA in the cytoplasm. 14-methyl-hexa-decanoyl-ACP[acyl-carrier-protein] transferase, encoded by 476272.5.peg.1536.
- 2-methylbutanoyl-CoA(4-) + acyl carrier protein <-> 2-methylbutanoyl-ACP,2-methylbutyryl-ACP + CoA in the cytoplasm. 2-methylbutanoyl-CoA[acyl-carrier-protein] transferase, encoded by 476272.5.peg.1536.
- 12-methyl-tetra-decanoyl-ACP + CoA <-> acyl carrier protein + fa4coa,Anteiso-C15:0 CoA Anteisopentadecanoyl-CoA in the cytoplasm. 12-methyl-tetra-decanoyl-ACP[acyl-carrier-protein] transferase, encoded by 476272.5.peg.1536.
- acyl carrier protein + isobutyryl-CoA(4-) <-> 2-methylpropionyl-ACP,isobutyryl-ACP + CoA in the cytoplasm. 2-methylpropionyl-CoA[acyl-carrier-protein] transferase, encoded by 476272.5.peg.1536.
- 14-methyl-pentadecanoyl-ACP + CoA <-> acyl carrier protein + fa6coa,Iso-C16:0 CoA Isohexadecanoyl-CoA in the cytoplasm. 14-methyl-pentadecanoyl-ACP[acyl-carrier-protein] transferase, encoded by 476272.5.peg.1536.
- 15-methyl-hexa-decanoyl-ACP + CoA <-> acyl carrier protein + fa11coa, Iso-C17:0 CoA Isoheptadecanoyl-CoA in the cytoplasm. 15-methyl-hexa-decanoyl-ACP[acyl-carrier-protein] transferase, encoded by 476272.5.peg.1536.
- 13-methyl-tetra-decanoyl-ACP + CoA <-> acyl carrier protein + fa3coa,Iso-C15:0 CoA Isopentadecanoyl-CoA in the cytoplasm. 13-methyl-tetra-decanoyl-ACP[acyl-carrier-protein] transferase, encoded by 476272.5.peg.1536.
- 12-methyl-tridecanoyl-ACP + CoA <-> acyl carrier protein + fa1coa,Iso-C14:0 CoA Isotetradecanoyl-CoA in the cytoplasm. 12-methyl-tridecanoyl-ACP[acyl-carrier-protein] transferase, encoded by 476272.5.peg.1536.
- acyl carrier protein + Isovaleryl-CoA <-> 3-methylbutanoyl-ACP,isovaleryl-ACP + CoA in the cytoplasm. 3-methylbutanoyl-CoA[acyl-carrier-protein] transferase, encoded by 476272.5.peg.1536.
- CoA + Palmitoyl-ACP (n-C16:0ACP) <-> acyl carrier protein + Palmitoyl-CoA (n-C16:0CoA) in the cytoplasm. hexadecanoyl-ACP[acyl-carrier-protein] transferase, encoded by 476272.5.peg.1536.
- CoA + Octadecanoyl-ACP (n-C18:0ACP) <-> acyl carrier protein + Stearoyl-CoA (n-C18:0CoA) in the cytoplasm. stearyl-ACP[acyl-carrier-protein] transferase, encoded by 476272.5.peg.1536.
- CoA + Myristoyl-ACP (n-C14:0ACP) <-> acyl carrier protein + Tetradecanoyl-CoA (n-C14:0CoA) in the cytoplasm. tetradecanoyl-ACP[acyl-carrier-protein] transferase, encoded by 476272.5.peg.1536.
- 1-tetradecanoyl-sn-glycerol 3-phosphate + Tetradecanoyl-CoA (n-C14:0CoA) -> CoA + 1,2-ditetradecanoyl-sn-glycerol 3-phosphate in the cytoplasm. myristoyl-1-acylglycerol-3-phosphate O-acyltransferase, encoded by 476272.5.peg.3059 or 476272.5.peg.3185.
- CTP + H+ + 1,2-ditetradecanoyl-sn-glycerol 3-phosphate -> CDP-1,2-ditetradecanoylglycerol + Diphosphate in the cytoplasm. CDP-diacylglycerol synthetase (n-C14:0) (EC 2.7.7.41), encoded by 476272.5.peg.2521.
- CDP-1,2-ditetradecanoylglycerol + Glycerol 3-phosphate -> CMP + H+ + Phosphatidylglycerophosphate (ditetradecanoyl, n-C14:0) in the cytoplasm. Phosphatidylglycerol synthase (n-C14:0), encoded by 476272.5.peg.1515.
- 1-octadecanoyl-sn-glycerol 3-phosphate + Stearoyl-CoA (n-C18:0CoA) -> CoA + 1,2-dioctadecanoyl-sn-glycerol 3-phosphate in the cytoplasm. stearoyl-1-acylglycerol-3-phosphate O-acyltransferase, encoded by 476272.5.peg.3059 or 476272.5.peg.3185.
- CTP + H+ + 1,2-dioctadecanoyl-sn-glycerol 3-phosphate -> CDP-1,2-dioctadecanoylglycerol + Diphosphate in the cytoplasm. CDP-diacylglycerol synthetase (n-C18:0) (EC 2.7.7.41), encoded by 476272.5.peg.2521.
- CDP-1,2-dioctadecanoylglycerol + Glycerol 3-phosphate -> CMP + H+ + Phosphatidylglycerophosphate (dioctadecanoyl, n-C18:0) in the cytoplasm. Phosphatidylglycerol synthase (n-C18:0) (EC 2.7.8.5), encoded by 476272.5.peg.1515.
- 1-hexadecanoyl-sn-glycerol 3-phosphate + Palmitoyl-CoA (n-C16:0CoA) -> CoA + 1,2-dihexadecanoyl-sn-glycerol 3-phosphate in the cytoplasm. palmitoyl-1-acylglycerol-3-phosphate O-acyltransferase, encoded by 476272.5.peg.3059 or 476272.5.peg.3185.
- CTP + H+ + 1,2-dihexadecanoyl-sn-glycerol 3-phosphate -> CDP-1,2-dihexadecanoylglycerol + Diphosphate in the cytoplasm. CDP-diacylglycerol synthetase (n-C16:0) (EC 2.7.7.41), encoded by 476272.5.peg.2521.
- CDP-1,2-dihexadecanoylglycerol + Glycerol 3-phosphate -> CMP + H+ + Phosphatidylglycerophosphate (dihexadecanoyl, n-C16:0) in the cytoplasm. Phosphatidylglycerol synthase (n-C16:0) (EC 2.7.8.5), encoded by 476272.5.peg.1515.
- 1-isotetradecanoyl-sn-glycerol 3-phosphate (12-methyl-tridecanoyl, iso-C14) + fa1coa,Iso-C14:0 CoA Isotetradecanoyl-CoA -> CoA + H+ + 1,2-diisotetradecanoyl-sn-glycerol 3-phosphate (12-methyl-tridecanoyl, iso-C14) in the cytoplasm. isotetradecanoyl-1-acylglycerol-3-phosphate O-acyltransferase, encoded by 476272.5.peg.3059 or 476272.5.peg.3185.
- CTP + H+ + 1,2-diisotetradecanoyl-sn-glycerol 3-phosphate (12-methyl-tridecanoyl, iso-C14) -> CDP-1,2-diisotetradecanoylglycerol (12-methyl-tridecanoyl, iso-C14) + Diphosphate in the cytoplasm. isotetradecanoyl-phosphatidate cytidylyltransferase, encoded by 476272.5.peg.2521.
- CDP-1,2-diisotetradecanoylglycerol (12-methyl-tridecanoyl, iso-C14) + Glycerol 3-phosphate -> CMP + H+ + Phosphatidylglycerophosphate (12-methyltridecanoyl, iso-C14) in the cytoplasm. isotetradecanoyl-CDPdiacylglycerolsn-glycerol-3-phosphate 3-phosphatidyltransferase, encoded by 476272.5.peg.1515.
- Glycerol 3-phosphate + H+ + fa1coa,Iso-C14:0 CoA Isotetradecanoyl-CoA -> 1-isotetradecanoyl-sn-glycerol 3-phosphate (12-methyl-tridecanoyl, iso-C14) + CoA in the cytoplasm. isotetradecanoyl-glycerol-3-phosphate O-acyltransferase, encoded by 476272.5.peg.785 and 476272.5.peg.820.
- 1-isopentadecanoyl-sn-glycerol 3-phosphate (13-methyl-tetradecanoyl, iso-C15) + fa3coa,Iso-C15:0 CoA Isopentadecanoyl-CoA -> CoA + H+ + 1,2-diisopentadecanoyl-sn-glycerol 3-phosphate (13-methyl-tetradecanoyl, iso-C15) in the cytoplasm. isopentadecanoyl-1-acylglycerol-3-phosphate O-acyltransferase, encoded by 476272.5.peg.3059 or 476272.5.peg.3185.
- CTP + H+ + 1,2-diisopentadecanoyl-sn-glycerol 3-phosphate (13-methyl-tetradecanoyl, iso-C15) -> CDP-1,2-diisopentadecanoylglycerol (13-methyl-tetradecanoyl, iso-C15) + Diphosphate in the cytoplasm. isopentadecanoyl-phosphatidate cytidylyltransferase, encoded by 476272.5.peg.2521.
- CDP-1,2-diisopentadecanoylglycerol (13-methyl-tetradecanoyl, iso-C15) + Glycerol 3-phosphate -> CMP + H+ + Phosphatidylglycerophosphate (13-methyltetradecanoyl, iso-C15) in the cytoplasm. isopentadecanoyl-CDPdiacylglycerolsn-glycerol-3-phosphate 3-phosphatidyltransferase, encoded by 476272.5.peg.1515.
- Glycerol 3-phosphate + H+ + fa3coa,Iso-C15:0 CoA Isopentadecanoyl-CoA -> 1-isopentadecanoyl-sn-glycerol 3-phosphate (13-methyl-tetradecanoyl, iso-C15) + CoA in the cytoplasm. isopentadecanoyl-glycerol-3-phosphate O-acyltransferase, encoded by 476272.5.peg.785 and 476272.5.peg.820.
- 1-isoheptadecanoyl-sn-glycerol 3-phosphate (15-methyl-hexadecanoyl, iso-C17) + fa11coa, Iso-C17:0 CoA Isoheptadecanoyl-CoA -> CoA + 1,2-diisoheptadecanoyl-sn-glycerol 3-phosphate (15-methyl-hexadecanoyl, iso-C17) in the cytoplasm. isoheptadecanoyl-1-acylglycerol-3-phosphate O-acyltransferase, encoded by 476272.5.peg.3059 or 476272.5.peg.3185.
- CTP + H+ + 1,2-diisoheptadecanoyl-sn-glycerol 3-phosphate (15-methyl-hexadecanoyl, iso-C17) -> CDP-1,2-diisoheptadecanoylglycerol (15-methyl-hexadecanoyl, iso-C17) + Diphosphate in the cytoplasm. isoheptadecanoyl-phosphatidate cytidylyltransferase, encoded by 476272.5.peg.2521.
- CDP-1,2-diisoheptadecanoylglycerol (15-methyl-hexadecanoyl, iso-C17) + Glycerol 3-phosphate -> CMP + H+ + Phosphatidylglycerophosphate (15-methyl-hexadecanoyl, iso-C17) in the cytoplasm. isoheptadecanoyl-CDPdiacylglycerolsn-glycerol-3-phosphate 3-phosphatidyltransferase, encoded by 476272.5.peg.1515.
- Glycerol 3-phosphate + fa11coa, Iso-C17:0 CoA Isoheptadecanoyl-CoA -> 1-isoheptadecanoyl-sn-glycerol 3-phosphate (15-methyl-hexadecanoyl, iso-C17) + CoA in the cytoplasm. isoheptadecanoyl-glycerol-3-phosphate O-acyltransferase, encoded by 476272.5.peg.785 and 476272.5.peg.820.
- 1-isohexadecanoyl-sn-glycerol 3-phosphate (14-methyl-pentadecanoyl, iso-C16) + fa6coa,Iso-C16:0 CoA Isohexadecanoyl-CoA -> CoA + H+ + 1,2-diisohexadecanoyl-sn-glycerol 3-phosphate (14-methyl-pentadecanoyl, iso-C16) in the cytoplasm. isohexadecanoyl-1-acylglycerol-3-phosphate O-acyltransferase, encoded by 476272.5.peg.3059 or 476272.5.peg.3185.
- CTP + H+ + 1,2-diisohexadecanoyl-sn-glycerol 3-phosphate (14-methyl-pentadecanoyl, iso-C16) -> CDP-1,2-diisohexadecanoylglycerol (14-methyl-pentadecanoyl, iso-C16) + Diphosphate in the cytoplasm. isohexadecanoyl-phosphatidate cytidylyltransferase, encoded by 476272.5.peg.2521.
- CDP-1,2-diisohexadecanoylglycerol (14-methyl-pentadecanoyl, iso-C16) + Glycerol 3-phosphate -> CMP + H+ + Phosphatidylglycerophosphate (14-methylpentadecanoyl, iso-C16) in the cytoplasm. isohexadecanoyl-CDPdiacylglycerolsn-glycerol-3-phosphate 3-phosphatidyltransferase, encoded by 476272.5.peg.1515.
- Glycerol 3-phosphate + H+ + fa6coa,Iso-C16:0 CoA Isohexadecanoyl-CoA -> 1-isohexadecanoyl-sn-glycerol 3-phosphate (14-methyl-pentadecanoyl, iso-C16) + CoA in the cytoplasm. isohexadecanoyl-glycerol-3-phosphate O-acyltransferase, encoded by 476272.5.peg.785 and 476272.5.peg.820.
- 1-anteisopentadecanoyl-sn-glycerol 3-phosphate (12-methyl-tetradecanoyl, anteiso-C15) + fa4coa,Anteiso-C15:0 CoA Anteisopentadecanoyl-CoA -> CoA + H+ + 1,2-dianteisopentadecanoyl-sn-glycerol 3-phosphate (12-methyl-tetradecanoyl, anteiso-C15) in the cytoplasm. anteisopentadecanoyl-1-acylglycerol-3-phosphate O-acyltransferase, encoded by 476272.5.peg.3059 or 476272.5.peg.3185.
- CTP + H+ + 1,2-dianteisopentadecanoyl-sn-glycerol 3-phosphate (12-methyl-tetradecanoyl, anteiso-C15) -> CDP-1,2-dianteisopentadecanoylglycerol (12-methyl-tetradecanoyl, anteiso-C15) + Diphosphate in the cytoplasm. anteisopentadecanoyl-phosphatidate cytidylyltransferase, encoded by 476272.5.peg.2521.
- CDP-1,2-dianteisopentadecanoylglycerol (12-methyl-tetradecanoyl, anteiso-C15) + Glycerol 3-phosphate -> CMP + H+ + Phosphatidylglycerophosphate (12-methyl-tetradecanoyl, anteiso-C15) in the cytoplasm. anteisopentadecanoyl-CDPdiacylglycerolsn-glycerol-3-phosphate 3-phosphatidyltransferase, encoded by 476272.5.peg.1515.
- fa4coa,Anteiso-C15:0 CoA Anteisopentadecanoyl-CoA + Glycerol 3-phosphate + H+ -> 1-anteisopentadecanoyl-sn-glycerol 3-phosphate (12-methyl-tetradecanoyl, anteiso-C15) + CoA in the cytoplasm. anteisopentadecanoyl-glycerol-3-phosphate O-acyltransferase, encoded by 476272.5.peg.785 and 476272.5.peg.820.
- 1-anteisoheptadecanoyl-sn-glycerol 3-phosphate (14-methyl-hexadecanoyl, anteiso-C17) + fa12coa,Anteiso-C17:0 CoA Anteisoheptadecanoyl-CoA -> CoA + 1,2-dianteisoheptadecanoyl-sn-glycerol 3-phosphate (14-methyl-hexadecanoyl, anteiso-C17) in the cytoplasm. anteisoheptadecanoyl-1-acylglycerol-3-phosphate O-acyltransferase, encoded by 476272.5.peg.3059 or 476272.5.peg.3185.
- CTP + H+ + 1,2-dianteisoheptadecanoyl-sn-glycerol 3-phosphate (14-methyl-hexadecanoyl, anteiso-C17) -> CDP-1,2-dianteisoheptadecanoylglycerol (14-methyl-hexadecanoyl, anteiso-C17) + Diphosphate in the cytoplasm. anteisoheptadecanoyl-phosphatidate cytidylyltransferase, encoded by 476272.5.peg.2521.
- CDP-1,2-dianteisoheptadecanoylglycerol (14-methyl-hexadecanoyl, anteiso-C17) + Glycerol 3-phosphate -> CMP + H+ + Phosphatidylglycerophosphate (14-methyl-hexadecanoyl, anteiso-C17) in the cytoplasm. anteisoheptadecanoyl-CDPdiacylglycerolsn-glycerol-3-phosphate 3-phosphatidyltransferase, encoded by 476272.5.peg.1515.
- fa12coa,Anteiso-C17:0 CoA Anteisoheptadecanoyl-CoA + Glycerol 3-phosphate -> 1-anteisoheptadecanoyl-sn-glycerol 3-phosphate (14-methyl-hexadecanoyl, anteiso-C17) + CoA in the cytoplasm. anteisoheptadecanoyl-glycerol-3-phosphate O-acyltransferase, encoded by 476272.5.peg.785 and 476272.5.peg.820.
- 2 Phosphatidylglycerol (ditetradecanoyl, n-C14:0) <-> cardiolipin (tetratetradecanoyl, n-C14:0) + Glycerol in the cytoplasm. myristoyl-cardiolipin synthase, encoded by 476272.5.peg.325.
- 2 Phosphatidylglycerol (dihexadecanoyl, n-C16:0) <-> cardiolipin (tetrahexadecanoyl, n-C16:0) + Glycerol in the cytoplasm. palmitoyl-cardiolipin synthase, encoded by 476272.5.peg.325.
- 2 Phosphatidylglycerol (dioctadecanoyl, n-C18:0) <-> cardiolipin (tetraoctadecanoyl, n-C18:0) + Glycerol in the cytoplasm. stearoyl-cardiolipin synthase, encoded by 476272.5.peg.325.
- 2 Phosphatidylglycerol (12-methyl-tetradecanoyl, anteiso-C15) <-> cardiolipin (12-methyl-tetradecanoyl, anteiso-C15) + Glycerol in the cytoplasm. anteisopentadecanoyl-cardiolipin synthase, encoded by 476272.5.peg.325.
- 2 Phosphatidylglycerol (14-methyl-hexadecanoyl, anteiso-C17) <-> cardiolipin (14-methyl-hexadecanoyl, anteiso-C17) + Glycerol in the cytoplasm. anteisoheptadecanoyl-cardiolipin synthase, encoded by 476272.5.peg.325.
- 2 Phosphatidylglycerol (12-methyltridecanoyl, iso-C14) <-> cardiolipin (12-methyl-tridecanoyl, iso-C14) + Glycerol in the cytoplasm. isotetradecanoyl-cardiolipin synthase, encoded by 476272.5.peg.325.
- 2 Phosphatidylglycerol (13-methyltetradecanoyl, iso-C15) <-> cardiolipin (13-methyl-tetradecanoyl, iso-C15) + Glycerol in the cytoplasm. isopentadecanoyl-cardiolipin synthase, encoded by 476272.5.peg.325.
- 2 Phosphatidylglycerol (14-methylpentadecanoyl, iso-C16) <-> cardiolipin (14-methyl-pentadecanoyl, iso-C16) + Glycerol in the cytoplasm. isohexadecanoyl-cardiolipin synthase, encoded by 476272.5.peg.325.
- 2 Phosphatidylglycerol (15-methyl-hexadecanoyl, iso-C17) <-> cardiolipin (15-methyl-hexadecanoyl, iso-C17) + Glycerol in the cytoplasm. isoheptadecanoyl-cardiolipin synthase, encoded by 476272.5.peg.325.
- ATP + Glycerol -> ADP + Glycerol 3-phosphate + H+ in the cytoplasm. Glycerol Kinase (EC 2.7.1.30), encoded by (476272.5.peg.1714 and 476272.5.peg.1715) or 476272.5.peg.1959 or 476272.5.peg.2709.
- Dodecanoyl-ACP (n-C12:0ACP) + Glycerol 3-phosphate -> 1-acyl-sn-glycerol 3-phosphate(2-) + acyl carrier protein in the cytoplasm. glycerol-3-phosphate acyltransferase (C12:0) (EC 2.3.1.15), encoded by 476272.5.peg.785 and 476272.5.peg.820.
- 1-acyl-sn-glycerol 3-phosphate(2-) + Dodecanoyl-ACP (n-C12:0ACP) -> acyl carrier protein + 1,2-didodecanoyl-sn-glycerol 3-phosphate in the cytoplasm. 1-tetradecanoyl-sn-glycerol 3-phosphate O-acyltransferase (n-C12:0) (EC 2.3.1.51), encoded by 476272.5.peg.3059 or 476272.5.peg.3185.
- CTP + H+ + 1,2-didodecanoyl-sn-glycerol 3-phosphate -> CDP-1,2-didodecanoylglycerol + Diphosphate in the cytoplasm. CDP-diacylglycerol synthetase (n-C12:0) (EC 2.7.7.41), encoded by 476272.5.peg.2521.
- CDP-1,2-didodecanoylglycerol + Glycerol 3-phosphate -> CMP + H+ + Phosphatidylglycerophosphate (didodecanoyl, n-C12:0) in the cytoplasm. Phosphatidylglycerol synthase (n-C12:0) (EC 2.7.8.5), encoded by 476272.5.peg.1515.
- 1-acyl-sn-glycerol 3-phosphate(2-) + H2O -> laurate + Glycerol 3-phosphate + H+ in the cytoplasm. Lysophospholipase L1 (2-acylglycerophosphotidate, n-C12:0), encoded by 476272.5.peg.2439.
- Glycerol 3-phosphate + Myristoyl-ACP (n-C14:0ACP) -> 1-tetradecanoyl-sn-glycerol 3-phosphate + acyl carrier protein in the cytoplasm. glycerol-3-phosphate acyltransferase (C14:0) (EC 2.3.1.15), encoded by 476272.5.peg.785 and 476272.5.peg.820.
- 1-tetradecanoyl-sn-glycerol 3-phosphate + Myristoyl-ACP (n-C14:0ACP) -> acyl carrier protein + 1,2-ditetradecanoyl-sn-glycerol 3-phosphate in the cytoplasm. 1-tetradecanoyl-sn-glycerol 3-phosphate O-acyltransferase (n-C14:0) (EC 2.3.1.51), encoded by 476272.5.peg.3059 or 476272.5.peg.3185.
- 1-tetradecanoyl-sn-glycerol 3-phosphate + H2O -> Glycerol 3-phosphate + H+ + tetradecanoate (n-C14:0) in the cytoplasm. Lysophospholipase L1 (2-acylglycerophosphotidate, n-C14:0), encoded by 476272.5.peg.2439.
- Glycerol 3-phosphate + cis-tetradec-7-enoyl-[acyl-carrier protein] (n-C14:1) -> 1-tetradec-7-enoyl-sn-glycerol 3-phosphate + acyl carrier protein in the cytoplasm. glycerol-3-phosphate acyltransferase (C14:1) (EC 2.3.1.15), encoded by 476272.5.peg.785 and 476272.5.peg.820.
- 1-tetradec-7-enoyl-sn-glycerol 3-phosphate + cis-tetradec-7-enoyl-[acyl-carrier protein] (n-C14:1) -> acyl carrier protein + 1,2-ditetradec-7-enoyl-sn-glycerol 3-phosphate in the cytoplasm. 1-tetradec-7-enoyl-sn-glycerol 3-phosphate O-acyltransferase (n-C14:1) (EC 2.3.1.51), encoded by 476272.5.peg.3059 or 476272.5.peg.3185.
- CTP + H+ + 1,2-ditetradec-7-enoyl-sn-glycerol 3-phosphate -> CDP-1,2-ditetradec-7-enoylglycerol + Diphosphate in the cytoplasm. CDP-diacylglycerol synthetase (n-C14:1) (EC 2.7.7.41), encoded by 476272.5.peg.2521.
- CDP-1,2-ditetradec-7-enoylglycerol + Glycerol 3-phosphate -> CMP + H+ + Phosphatidylglycerophosphate (ditetradec-7-enoyl, n-C14:1) in the cytoplasm. Phosphatidylglycerol synthase (n-C14:1), encoded by 476272.5.peg.1515.
- 1-tetradec-7-enoyl-sn-glycerol 3-phosphate + H2O -> Glycerol 3-phosphate + H+ + tetradecenoate (n-C14:1) in the cytoplasm. Lysophospholipase L1 (2-acylglycerophosphotidate, n-C14:1), encoded by 476272.5.peg.2439.
- Glycerol 3-phosphate + Palmitoyl-ACP (n-C16:0ACP) -> 1-hexadecanoyl-sn-glycerol 3-phosphate + acyl carrier protein in the cytoplasm. glycerol-3-phosphate acyltransferase (C16:0) (EC 2.3.1.15), encoded by 476272.5.peg.785 and 476272.5.peg.820.
- 1-hexadecanoyl-sn-glycerol 3-phosphate + Palmitoyl-ACP (n-C16:0ACP) -> acyl carrier protein + 1,2-dihexadecanoyl-sn-glycerol 3-phosphate in the cytoplasm. 1-hexadecanoyl-sn-glycerol 3-phosphate O-acyltransferase (n-C16:0) (EC 2.3.1.51), encoded by 476272.5.peg.3059 or 476272.5.peg.3185.
- 1-hexadecanoyl-sn-glycerol 3-phosphate + H2O -> Glycerol 3-phosphate + H+ + Hexadecanoate (n-C16:0) in the cytoplasm. Lysophospholipase L1 (2-acylglycerophosphotidate, n-C16:0), encoded by 476272.5.peg.2439.
- Glycerol 3-phosphate + cis-hexadec-9-enoyl-[acyl-carrier protein] (n-C16:1) -> 1-hexadec-9-enoyl-sn-glycerol 3-phosphate + acyl carrier protein in the cytoplasm. glycerol-3-phosphate acyltransferase (C16:1) (EC 2.3.1.15), encoded by 476272.5.peg.785 and 476272.5.peg.820.
- 1-hexadec-9-enoyl-sn-glycerol 3-phosphate + cis-hexadec-9-enoyl-[acyl-carrier protein] (n-C16:1) -> acyl carrier protein + 1,2-dihexadec-9-enoyl-sn-glycerol 3-phosphate in the cytoplasm. 1-hexadec-7-enoyl-sn-glycerol 3-phosphate O-acyltransferase (n-C16:1) (EC 2.3.1.51), encoded by 476272.5.peg.3059 or 476272.5.peg.3185.
- CTP + H+ + 1,2-dihexadec-9-enoyl-sn-glycerol 3-phosphate -> CDP-1,2-dihexadec-9-enoylglycerol + Diphosphate in the cytoplasm. CDP-diacylglycerol synthetase (n-C16:1) (EC 2.7.7.41), encoded by 476272.5.peg.2521.
- CDP-1,2-dihexadec-9-enoylglycerol + Glycerol 3-phosphate -> CMP + H+ + Phosphatidylglycerophosphate (dihexadec-9-enoyl, n-C16:1) in the cytoplasm. Phosphatidylglycerol synthase (n-C16:1) (EC 2.7.8.5), encoded by 476272.5.peg.1515.
- 1-hexadec-9-enoyl-sn-glycerol 3-phosphate + H2O -> Glycerol 3-phosphate + H+ + Hexadecenoate (n-C16:1) in the cytoplasm. Lysophospholipase L1 (2-acylglycerophosphotidate, n-C16:1), encoded by 476272.5.peg.2439.
- Glycerol 3-phosphate + Octadecanoyl-ACP (n-C18:0ACP) -> 1-octadecanoyl-sn-glycerol 3-phosphate + acyl carrier protein in the cytoplasm. glycerol-3-phosphate acyltransferase (C18:0) (EC 2.3.1.15), encoded by 476272.5.peg.785 and 476272.5.peg.820.
- 1-octadecanoyl-sn-glycerol 3-phosphate + Octadecanoyl-ACP (n-C18:0ACP) -> acyl carrier protein + 1,2-dioctadecanoyl-sn-glycerol 3-phosphate in the cytoplasm. 1-octadecanoyl-sn-glycerol 3-phosphate O-acyltransferase (n-C18:0) (EC 2.3.1.51), encoded by 476272.5.peg.3059 or 476272.5.peg.3185.
- 1-octadecanoyl-sn-glycerol 3-phosphate + H2O -> Glycerol 3-phosphate + H+ + octadecanoate (n-C18:0) in the cytoplasm. Lysophospholipase L1 (2-acylglycerophosphotidate, n-C18:0), encoded by 476272.5.peg.2439.
- Glycerol 3-phosphate + cis-octadec-11-enoyl-[acyl-carrier protein] (n-C18:1) -> 1-octadec-11-enoyl-sn-glycerol 3-phosphate + acyl carrier protein in the cytoplasm. glycerol-3-phosphate acyltransferase (C18:1) (EC 2.3.1.15), encoded by 476272.5.peg.785 and 476272.5.peg.820.
- 1-octadec-11-enoyl-sn-glycerol 3-phosphate + cis-octadec-11-enoyl-[acyl-carrier protein] (n-C18:1) -> acyl carrier protein + 1,2-dioctadec-11-enoyl-sn-glycerol 3-phosphate in the cytoplasm. 1-octadec-7-enoyl-sn-glycerol 3-phosphate O-acyltransferase (n-C18:1) (EC 2.3.1.51), encoded by 476272.5.peg.3059 or 476272.5.peg.3185.
- CTP + H+ + 1,2-dioctadec-11-enoyl-sn-glycerol 3-phosphate -> CDP-1,2-dioctadec-11-enoylglycerol + Diphosphate in the cytoplasm. CDP-diacylglycerol synthetase (n-C18:1) (EC 2.7.7.41), encoded by 476272.5.peg.2521.
- CDP-1,2-dioctadec-11-enoylglycerol + Glycerol 3-phosphate -> CMP + H+ + Phosphatidylglycerophosphate (dioctadec-11-enoyl, n-C18:1) in the cytoplasm. Phosphatidylglycerol synthase (n-C18:1) (EC 2.7.8.5), encoded by 476272.5.peg.1515.
- 1-octadec-11-enoyl-sn-glycerol 3-phosphate + H2O -> Glycerol 3-phosphate + H+ + octadecenoate (n-C18:1) in the cytoplasm. Lysophospholipase L1 (2-acylglycerophosphotidate, n-C18:1), encoded by 476272.5.peg.2439.
- CTP + Glycerol 3-phosphate + H+ -> CDPglycerol + Diphosphate in the cytoplasm. glycerol-3-phosphate cytidylyltransferase (EC 2.7.7.39), encoded by 476272.5.peg.1283.
- Glycerol 3-phosphate + NAD+ <-> Dihydroxyacetone phosphate + H+ + NADH in the cytoplasm. Glycerol-3-Phosphate Dehydrogenase (NAD) (EC 1.1.1.8, 1.1.1.94), encoded by 476272.5.peg.821.
- Glycerol 3-phosphate + NADP+ <-> Dihydroxyacetone phosphate + H+ + NADPH in the cytoplasm. glycerol-3-phosphate dehydrogenase (NADP) (EC 1.1.1.94), encoded by 476272.5.peg.821.
- ATP + glycerone -> ADP + Dihydroxyacetone phosphate + H+ in the cytoplasm. dihydroxyacetone kinase (EC 2.7.1.29), encoded by 476272.5.peg.8.
- 1-Acyl-sn-glycero-3-phosphoethanolamine (n-C12:0) + H2O -> laurate + sn-Glycero-3-phosphoethanolamine + H+ in the cytoplasm. Lysophospholipase L1 (2-acylglycerophosphoethanolamine, n-C12:0), encoded by 476272.5.peg.2439.
- 1-Acyl-sn-glycero-3-phosphoethanolamine (n-C14:0) + H2O -> sn-Glycero-3-phosphoethanolamine + H+ + tetradecanoate (n-C14:0) in the cytoplasm. Lysophospholipase L1 (2-acylglycerophosphoethanolamine, n-C14:0), encoded by 476272.5.peg.2439.
- 1-Acyl-sn-glycero-3-phosphoethanolamine (n-C14:1) + H2O -> sn-Glycero-3-phosphoethanolamine + H+ + tetradecenoate (n-C14:1) in the cytoplasm. Lysophospholipase L1 (2-acylglycerophosphoethanolamine, n-C14:1), encoded by 476272.5.peg.2439.
- 1-Acyl-sn-glycero-3-phosphoethanolamine (n-C16:0) + H2O -> sn-Glycero-3-phosphoethanolamine + H+ + Hexadecanoate (n-C16:0) in the cytoplasm. Lysophospholipase L1 (2-acylglycerophosphoethanolamine, n-C16:0), encoded by 476272.5.peg.2439.
- 1-Acyl-sn-glycero-3-phosphoethanolamine (n-C16:1) + H2O -> sn-Glycero-3-phosphoethanolamine + H+ + Hexadecenoate (n-C16:1) in the cytoplasm. Lysophospholipase L1 (2-acylglycerophosphoethanolamine, n-C16:1), encoded by 476272.5.peg.2439.
- 1-Acyl-sn-glycero-3-phosphoethanolamine (n-C18:0) + H2O -> sn-Glycero-3-phosphoethanolamine + H+ + octadecanoate (n-C18:0) in the cytoplasm. Lysophospholipase L1 (2-acylglycerophosphoethanolamine, n-C18:0), encoded by 476272.5.peg.2439.
- 1-Acyl-sn-glycero-3-phosphoethanolamine (n-C18:1) + H2O -> sn-Glycero-3-phosphoethanolamine + H+ + octadecenoate (n-C18:1) in the cytoplasm. Lysophospholipase L1 (2-acylglycerophosphoethanolamine, n-C18:1), encoded by 476272.5.peg.2439.
- 1-Acyl-sn-glycero-3-phosphoglycerol (n-C12:0) + H2O -> laurate + Glycerophosphoglycerol + H+ in the cytoplasm. Lysophospholipase L1 (2-acylglycerophosphoglycerol, n-C12:0), encoded by 476272.5.peg.2439.
- 1-Acyl-sn-glycero-3-phosphoglycerol (n-C14:0) + H2O -> Glycerophosphoglycerol + H+ + tetradecanoate (n-C14:0) in the cytoplasm. Lysophospholipase L1 (2-acylglycerophosphoglycerol, n-C14:0), encoded by 476272.5.peg.2439.
- 1-Acyl-sn-glycero-3-phosphoglycerol (n-C14:1) + H2O -> Glycerophosphoglycerol + H+ + tetradecenoate (n-C14:1) in the cytoplasm. Lysophospholipase L1 (2-acylglycerophosphoglycerol, n-C14:1), encoded by 476272.5.peg.2439.
- 1-Acyl-sn-glycero-3-phosphoglycerol (n-C16:0) + H2O -> Glycerophosphoglycerol + H+ + Hexadecanoate (n-C16:0) in the cytoplasm. Lysophospholipase L1 (2-acylglycerophosphoglycerol, n-C16:0), encoded by 476272.5.peg.2439.
- 1-Acyl-sn-glycero-3-phosphoglycerol (n-C16:1) + H2O -> Glycerophosphoglycerol + H+ + Hexadecenoate (n-C16:1) in the cytoplasm. Lysophospholipase L1 (2-acylglycerophosphoglycerol, n-C16:1), encoded by 476272.5.peg.2439.
- 1-Acyl-sn-glycero-3-phosphoglycerol (n-C18:0) + H2O -> Glycerophosphoglycerol + H+ + octadecanoate (n-C18:0) in the cytoplasm. Lysophospholipase L1 (2-acylglycerophosphoglycerol, n-C18:0), encoded by 476272.5.peg.2439.
- 1-Acyl-sn-glycero-3-phosphoglycerol (n-C18:1) + H2O -> Glycerophosphoglycerol + H+ + octadecenoate (n-C18:1) in the cytoplasm. Lysophospholipase L1 (2-acylglycerophosphoglycerol, n-C18:1), encoded by 476272.5.peg.2439.
- 2-dodecanoyl-sn-glycerol 3-phosphate + H2O -> laurate + Glycerol 3-phosphate + 2 H+ in the cytoplasm. Lysophospholipase L2 (2-acylglycerophosphotidate, n-C12:0) (EC 3.1.1.5), encoded by 476272.5.peg.2439.
- 2-tetradecanoyl-sn-glycerol 3-phosphate + H2O -> Glycerol 3-phosphate + 2 H+ + tetradecanoate (n-C14:0) in the cytoplasm. Lysophospholipase L2 (2-acylglycerophosphotidate, n-C14:0) (EC 3.1.1.5), encoded by 476272.5.peg.2439.
- 2-tetradec-7-enoyl-sn-glycerol 3-phosphate + H2O -> Glycerol 3-phosphate + 2 H+ + tetradecenoate (n-C14:1) in the cytoplasm. Lysophospholipase L2 (2-acylglycerophosphotidate, n-C14:1) (EC 3.1.1.5), encoded by 476272.5.peg.2439.
- 2-hexadecanoyl-sn-glycerol 3-phosphate + H2O -> Glycerol 3-phosphate + 2 H+ + Hexadecanoate (n-C16:0) in the cytoplasm. Lysophospholipase L2 (2-acylglycerophosphotidate, n-C16:0) (EC 3.1.1.5), encoded by 476272.5.peg.2439.
- 2-hexadec-9-enoyl-sn-glycerol 3-phosphate + H2O -> Glycerol 3-phosphate + 2 H+ + Hexadecenoate (n-C16:1) in the cytoplasm. Lysophospholipase L2 (2-acylglycerophosphotidate, n-C16:1), encoded by 476272.5.peg.2439.
- 2-octadecanoyl-sn-glycerol 3-phosphate + H2O -> Glycerol 3-phosphate + 2 H+ + octadecanoate (n-C18:0) in the cytoplasm. Lysophospholipase L2 (2-acylglycerophosphotidate, n-C18:0) (EC 3.1.1.5), encoded by 476272.5.peg.2439.
- 2-octadec-11-enoyl-sn-glycerol 3-phosphate + H2O -> Glycerol 3-phosphate + 2 H+ + octadecenoate (n-C18:1) in the cytoplasm. Lysophospholipase L2 (2-acylglycerophosphotidate, n-C18:1), encoded by 476272.5.peg.2439.
- 2-Acyl-sn-glycero-3-phosphoethanolamine (n-C12:0) + H2O -> laurate + sn-Glycero-3-phosphoethanolamine + H+ in the cytoplasm. Lysophospholipase L2 (2-acylglycerophosphoethanolamine, n-C12:0), encoded by 476272.5.peg.2439.
- 2-Acyl-sn-glycero-3-phosphoethanolamine (n-C14:0) + H2O -> sn-Glycero-3-phosphoethanolamine + H+ + tetradecanoate (n-C14:0) in the cytoplasm. Lysophospholipase L2 (2-acylglycerophosphoethanolamine, n-C14:0), encoded by 476272.5.peg.2439.
- 2-Acyl-sn-glycero-3-phosphoethanolamine (n-C14:1) + H2O -> sn-Glycero-3-phosphoethanolamine + H+ + tetradecenoate (n-C14:1) in the cytoplasm. Lysophospholipase L2 (2-acylglycerophosphoethanolamine, n-C14:1), encoded by 476272.5.peg.2439.
- 2-Acyl-sn-glycero-3-phosphoethanolamine (n-C16:0) + H2O -> sn-Glycero-3-phosphoethanolamine + H+ + Hexadecanoate (n-C16:0) in the cytoplasm. Lysophospholipase L2 (2-acylglycerophosphoethanolamine, n-C16:0) (EC 3.1.1.5), encoded by 476272.5.peg.2439.
- 2-Acyl-sn-glycero-3-phosphoethanolamine (n-C16:1) + H2O -> sn-Glycero-3-phosphoethanolamine + H+ + Hexadecenoate (n-C16:1) in the cytoplasm. Lysophospholipase L2 (2-acylglycerophosphoethanolamine, n-C16:1), encoded by 476272.5.peg.2439.
- 2-Acyl-sn-glycero-3-phosphoethanolamine (n-C18:0) + H2O -> sn-Glycero-3-phosphoethanolamine + H+ + octadecanoate (n-C18:0) in the cytoplasm. Lysophospholipase L2 (2-acylglycerophosphoethanolamine, n-C18:0) (EC 3.1.1.5), encoded by 476272.5.peg.2439.
- 2-Acyl-sn-glycero-3-phosphoethanolamine (n-C18:1) + H2O -> sn-Glycero-3-phosphoethanolamine + H+ + octadecenoate (n-C18:1) in the cytoplasm. Lysophospholipase L2 (2-acylglycerophosphoethanolamine, n-C18:1), encoded by 476272.5.peg.2439.
- 2-Acyl-sn-glycero-3-phosphoglycerol (n-C12:0) + H2O -> laurate + Glycerophosphoglycerol + H+ in the cytoplasm. Lysophospholipase L2 (2-acylglycerophosphoglycerol, n-C12:0), encoded by 476272.5.peg.2439.
- 2-Acyl-sn-glycero-3-phosphoglycerol (n-C14:0) + H2O -> Glycerophosphoglycerol + H+ + tetradecanoate (n-C14:0) in the cytoplasm. Lysophospholipase L2 (2-acylglycerophosphoglycerol, n-C14:0), encoded by 476272.5.peg.2439.
- 2-Acyl-sn-glycero-3-phosphoglycerol (n-C14:1) + H2O -> Glycerophosphoglycerol + H+ + tetradecenoate (n-C14:1) in the cytoplasm. Lysophospholipase L2 (2-acylglycerophosphoglycerol, n-C14:1), encoded by 476272.5.peg.2439.
- 2-Acyl-sn-glycero-3-phosphoglycerol (n-C16:0) + H2O -> Glycerophosphoglycerol + H+ + Hexadecanoate (n-C16:0) in the cytoplasm. Lysophospholipase L2 (2-acylglycerophosphoglycerol, n-C16:0), encoded by 476272.5.peg.2439.
- 2-Acyl-sn-glycero-3-phosphoglycerol (n-C16:1) + H2O -> Glycerophosphoglycerol + H+ + Hexadecenoate (n-C16:1) in the cytoplasm. Lysophospholipase L2 (2-acylglycerophosphoglycerol, n-C16:1), encoded by 476272.5.peg.2439.
- 2-Acyl-sn-glycero-3-phosphoglycerol (n-C18:0) + H2O -> Glycerophosphoglycerol + H+ + octadecanoate (n-C18:0) in the cytoplasm. Lysophospholipase L2 (2-acylglycerophosphoglycerol, n-C18:0), encoded by 476272.5.peg.2439.
- 2-Acyl-sn-glycero-3-phosphoglycerol (n-C18:1) + H2O -> Glycerophosphoglycerol + H+ + octadecenoate (n-C18:1) in the cytoplasm. Lysophospholipase L2 (2-acylglycerophosphoglycerol, n-C18:1), encoded by 476272.5.peg.2439.